One subsystem of Path2Models BMID000000140532, a genome-scale metabolic model of Beijerinckia indica subsp. indica (strain ATCC 9039 / DSM 1715 / NCIB 8712): 1 reaction and 2 genes.
The model assigns no subsystems; reactions are grouped by the KEGG pathway of their KEGG reaction, so a group may be only a fragment of its pathway. Arrows are two-way because the pipeline did not curate directions.

1. sedoheptulose-7-phosphate:D-glyceraldehyde-3-phosphate glycolaldehydetransferase, EC 2.2.1.-, 2.2.1.1
   sedoheptulose 7-phosphate(2-) + 1-deoxy-1-imino-D-erythrose 4-phosphate <-> 3-amino-3-deoxy-D-fructose 6-phosphate + D-ribose 5-phosphate  (intracellular)
   Genes: Bind_0460 or Bind_3805

Genes: Bind_0460, Bind_3805

Subsystem: Biosynthesis of ansamycins